iEcun (maureencarey/paradigm): Fructose and mannose metabolism
Organism: an organism or community that the file does not name
3 reactions and 2 genes.
The model file names no subsystems; reactions are grouped by the subsystem or pathway that their identifiers have in BiGG, VMH, KEGG or MetaCyc, so a group may be only a fragment of its pathway.

1. Mannose 1 phosphate guanylyltransferase (MAN1PT), EC 2.7.7.13
   GTP + H+ + D-Mannose 1-phosphate => GDP-D-mannose + Diphosphate  (cytoplasm)

2. D sorbitol reductase (SBTR), EC 1.1.1.2, 1.1.1.21, 1.1.1.72, 1.1.1.19
   D-Glucose + H+ + NADPH => NADP+ + D-Sorbitol  (cytoplasm)

3. D Fructose 1 phosphate D glyceraldehyde 3 phosphate lyase (FBA2), EC 4.1.2.13
   D-Fructose 1-phosphate => Dihydroxyacetone phosphate + D-Glyceraldehyde  (cytoplasm)
   Genes: ECU01_0240 or ECU03_1580

Genes: ECU01_0240, ECU03_1580